1655593.0 (lanl/friendlyNets): Glycine, serine and threonine metabolism
Organism: OM182 bacterium BACL3 MAG-120619-bin3
19 reactions and 21 genes.
The model file names no subsystems; reactions are grouped by the subsystem or pathway that their identifiers have in BiGG, VMH, KEGG or MetaCyc, so a group may be only a fragment of its pathway.

1. ATP:L-aspartate 4-phosphotransferase, EC 2.7.2.4
   ATP + L-Aspartate <-> 4-Phospho-L-aspartate + ADP  (cytosol)
   Genes: KRO79373.1

2. L-Aspartate-4-semialdehyde:NADP+ oxidoreductase (phosphorylating), EC 1.2.1.11
   NADPH + H+ + 4-Phospho-L-aspartate -> NADP + Phosphate + L-Aspartate4-semialdehyde  (cytosol)
   Genes: KRO81881.1

3. L-Homoserine:NAD+ oxidoreductase, EC 1.1.1.3
   L-Homoserine + NAD <-> NADH + H+ + L-Aspartate4-semialdehyde  (cytosol)
   Genes: KRO79566.1

4. L-Homoserine:NADP+ oxidoreductase, EC 1.1.1.3
   NADP + L-Homoserine <-> NADPH + H+ + L-Aspartate4-semialdehyde  (cytosol)
   Genes: KRO79566.1

5. ATP:L-homoserine O-phosphotransferase, EC 2.7.1.39
   ATP + L-Homoserine -> O-Phospho-L-homoserine + ADP + H+  (cytosol)
   Genes: KRO80251.1

6. O-phospho-L-homoserine phosphate-lyase (adding water;L-threonine-forming), EC 4.2.3.1, 4.2.99.2
   H2O + O-Phospho-L-homoserine -> Phosphate + L-Threonine  (cytosol)
   Genes: KRO79567.1

7. L-threonine ammonia-lyase (2-oxobutanoate-forming), EC 4.3.1.19
   L-Threonine -> 2-Oxobutyrate + NH3  (cytosol)
   Genes: KRO77696.1

8. O-phospho-L-serine phosphohydrolase, EC 3.1.3.3
   phosphoserine + H2O -> Phosphate + L-Serine  (cytosol)
   Genes: KRO80251.1 or KRO79701.1

9. L-serine ammonia-lyase, EC 4.2.1.13, 4.3.1.17, 4.3.1.19
   L-Serine -> Pyruvate + NH3  (cytosol)
   Genes: KRO80422.1 or KRO77696.1 or (KRO79691.1 and KRO79691.1)

10. L-Serine:pyruvate aminotransferase, EC 2.6.1.51
   Pyruvate + L-Serine <-> Hydroxypyruvate + L-Alanine  (cytosol)
   Genes: KRO84033.1

11. 5,10-Methylenetetrahydrofolate:glycine hydroxymethyltransferase, EC 2.1.2.1
   H2O + Glycine + 5-10-Methylenetetrahydrofolate <-> Tetrahydrofolate + L-Serine  (cytosol)
   Genes: KRO81863.1

12. L-serine hydro-lyase [adding 1-C-(indol-3-yl)glycerol 3-phosphate; L-tryptophan and glyceraldehyde-3-phosphate-forming], EC 4.2.1.20
   L-Serine + Indoleglycerol phosphate -> H2O + L-Tryptophan + Glyceraldehyde3-phosphate  (cytosol)
   Genes: KRO81793.1 and KRO81785.1

13. S-aminomethyldihydrolipoylprotein:(6S)-tetrahydrofolate aminomethyltransferase (ammonia-forming), EC 2.1.2.10
   Tetrahydrofolate + S-Aminomethyldihydrolipoylprotein -> NH3 + 5-10-Methylenetetrahydrofolate + Dihydrolipolprotein  (cytosol)
   Genes: KRO77656.1

14. dihydrolipoylprotein:NAD+ oxidoreductase, EC 1.8.1.4
   Dihydrolipolprotein + NAD <-> Lipoylprotein + NADH + H+  (cytosol)
   Genes: KRO79228.1

15. glycine:lipoylprotein oxidoreductase (decarboxylating and acceptor-aminomethylating), EC 1.4.4.2
   Glycine + H+ + Lipoylprotein -> S-Aminomethyldihydrolipoylprotein + CO2  (cytosol)
   Genes: KRO80347.1

16. 3-Phospho-D-glycerate:NAD+ 2-oxidoreductase, EC 1.1.1.95
   NAD + 3-Phosphoglycerate <-> 3-Phosphonooxypyruvate + NADH + H+  (cytosol)
   Genes: KRO81253.1 or KRO79612.1

17. 3-Phosphoserine:2-oxoglutarate aminotransferase, EC 2.6.1.52
   2-Oxoglutarate + phosphoserine <-> L-Glutamate + 3-Phosphonooxypyruvate  (cytosol)
   Genes: KRO80803.1

18. choline dehydrogenase, EC 1.1.1.1
   NAD + Choline <-> Betaine aldehyde + NADH + H+  (cytosol)
   Genes: KRO78888.1 or KRO83289.1

19. Succinyl-CoA:glycine C-succinyl-transferase(decarboxylating), EC 2.3.1.37
   Glycine + H+ + Succinyl-CoA -> CoA + CO2 + 5-Aminolevulinate  (cytosol)

Genes: KRO80422.1, KRO77696.1, KRO79691.1, KRO79228.1, KRO79373.1, KRO81863.1, KRO79566.1, KRO81881.1, KRO84033.1, KRO80251.1, KRO79701.1, KRO79567.1, KRO80347.1, KRO81253.1, KRO79612.1, KRO77656.1, KRO78888.1, KRO83289.1, KRO81793.1, KRO81785.1, KRO80803.1